Latilactobacillus_fuchuensis_ELA214068_testmultiplegenomes (TheMEMOLab/SalmonMicrobialGenomeAtlas_SMGA): CoA synthesis
Organism: Latilactobacillus fuchuensis
9 reactions and 6 genes.

- apoprotein + Coenzyme A → acyl carrier protein + proton + adenosine 3,5-bismonophosphate(4-) in the cytosol. acyl-carrier protein synthase (EC 2.7.8.7), encoded by Latilactobacillus_fuchuensis_ELA214068__testmultiplegenomes.RAST.CDS.659.
- 2-Dehydropantoate + proton + Nicotinamide adenine dinucleotide phosphate - reduced ⇌ Nicotinamide adenine dinucleotide phosphate + (R)-Pantoate in the cytosol. 2 dehydropantoate 2 reductase, encoded by Latilactobacillus_fuchuensis_ELA214068__testmultiplegenomes.RAST.CDS.80.
- ATP + (R)-Pantothenate → D-4-Phosphopantothenate + ADP + proton in the cytosol. Pantothenate Kinase (EC 2.7.1.33), encoded by Latilactobacillus_fuchuensis_ELA214068__testmultiplegenomes.RAST.CDS.1378.
- D-4-Phosphopantothenate + ATP + L-cysteine → N-((R)-4-Phosphopantothenoyl)-L-cysteine + AMP + proton + Diphosphate in the cytosol. Phosphopantothenate-Cysteine Ligase (EC 6.3.2, 6.3.2.5), encoded by Latilactobacillus_fuchuensis_ELA214068__testmultiplegenomes.RAST.CDS.1373.
- N-((R)-4-Phosphopantothenoyl)-L-cysteine + proton → Carbon dioxide + Pantetheine 4-phosphate in the cytosol. Phosphopantothenoylcysteine Decarboxylase (EC 4.1.1.36), encoded by Latilactobacillus_fuchuensis_ELA214068__testmultiplegenomes.RAST.CDS.1373.
- ATP + proton + Pantetheine 4-phosphate → Dephospho-CoA + Diphosphate in the cytosol. Phosphopantetheine Adenylyltransferase (Ec 2.7.7.3), encoded by Latilactobacillus_fuchuensis_ELA214068__testmultiplegenomes.RAST.CDS.1105.
- ATP + Dephospho-CoA → ADP + Coenzyme A + proton in the cytosol. Dephospho Coenzyme A Kinase (EC 2.7.1.24), encoded by Latilactobacillus_fuchuensis_ELA214068__testmultiplegenomes.RAST.CDS.1203.
- ATP + pantetheine ⇌ ADP + proton + Pantetheine 4-phosphate in the cytosol. ATP:Pantothenate 4-Phosphotransferase, encoded by Latilactobacillus_fuchuensis_ELA214068__testmultiplegenomes.RAST.CDS.1378.
- D-4-Phosphopantothenate + CTP + L-cysteine → N-((R)-4-Phosphopantothenoyl)-L-cysteine + CMP + proton + Diphosphate in the cytosol. (R)-4-Phosphopantothenate:L-Cysteine Ligase Ec:6.3.2.5, encoded by Latilactobacillus_fuchuensis_ELA214068__testmultiplegenomes.RAST.CDS.1373.

Genes: Latilactobacillus_fuchuensis_ELA214068__testmultiplegenomes.RAST.CDS.659, Latilactobacillus_fuchuensis_ELA214068__testmultiplegenomes.RAST.CDS.1203, Latilactobacillus_fuchuensis_ELA214068__testmultiplegenomes.RAST.CDS.80, Latilactobacillus_fuchuensis_ELA214068__testmultiplegenomes.RAST.CDS.1378, Latilactobacillus_fuchuensis_ELA214068__testmultiplegenomes.RAST.CDS.1373, Latilactobacillus_fuchuensis_ELA214068__testmultiplegenomes.RAST.CDS.1105